Organism: Saccharomyces cerevisiae S288C
Source: YMDB

Reactions of these enzymes among the pathway's metabolites:
1. PA(12:0/14:1(9Z)) + Hydrogen Ion + Cytidine triphosphate => Pyrophosphate + CDP-DG(12:0/14:1(9Z)); enzyme: Phosphatidate cytidylyltransferase (CDS1), Phosphatidate cytidylyltransferase, mitochondrial (TAM41)
2. CDP-DG(12:0/14:1(9Z)) + Glycerol 3-phosphate => PGP(16:0/16:0) + Hydrogen Ion + Cytidine monophosphate; enzyme: CDP-diacylglycerol--glycerol-3-phosphate 3-phosphatidyltransferase (PGS1)
3. PGP(16:0/16:0) + water => phosphate + PG(16:0/16:0); enzyme: Phosphatidylglycerophosphatase GEP4, mitochondrial (GEP4)
4. PG(16:0/16:0) + CDP-DG(15:1(9Z)/29:0) => Cytidine monophosphate + Hydrogen Ion + CL(12:0/14:1(9Z)/15:1(9Z)/29:0); enzyme: Cardiolipin synthase (CRD1)
5. CL(12:0/14:1(9Z)/15:1(9Z)/29:0) => 1-MLCL(0:0/16:0/16:0/16:0); enzyme: Cld1p (N1P9W4)
6. 2-MLCL(16:0/16:0/16:0/0:0) => CL(12:0/14:1(9Z)/15:1(9Z)/29:0); enzyme: Taz1p (N1NWI7)

Proteins:
Probable 1-acyl-sn-glycerol-3-phosphate acyltransferase (SLC1, YDL052C, P33333); Glycerol-3-phosphate O-acyltransferase 1 (GPT1, YBL011W, P32784); Glycerol-3-phosphate O-acyltransferase 2 (GPT2, YKR067W, P36148); Lysophospholipid acyltransferase (ALE1, YOR175C, Q08548); CDP-diacylglycerol--glycerol-3-phosphate 3-phosphatidyltransferase (PGS1, YCL004W, P25578); Phosphatidate cytidylyltransferase (CDS1, YBR029C, P38221); Cardiolipin synthase (CRD1, YDL142C, Q07560); Lipase 5 (TGL5, YOR081C, Q12043); Lipase 4 (TGL4, YKR089C, P36165); Phosphatidylglycerophosphatase GEP4, mitochondrial (GEP4, YHR100C, P38812); Taz1p (N1NWI7); Cld1p (N1P9W4); Mitochondrial distribution and morphology protein 35 (MDM35, YKL053C-A, O60200); Mitochondrial distribution and morphology protein 10 (MDM10, YAL010C, P18409); Maintenance of mitochondrial morphology protein 1 (MMM1, YLL006W, P41800); Mitochondrial distribution and morphology protein 34 (MDM34, YGL219C, P53083); Phosphatidate cytidylyltransferase, mitochondrial (TAM41, YGR046W, P53230); Protein UPS1, mitochondrial (UPS1, YLR193C, Q05776); Lysophosphatidic acid:oleoyl-CoA acyltransferase 1 (LOA1, YPR139C, Q06508); Mitochondrial distribution and morphology protein 12 (MDM12, YOL009C, Q92328)

Metabolites:
Coenzyme A; Glycerol 3-phosphate; Pyrophosphate; LPA(16:0/0:0); Cytidine triphosphate; Palmityl-CoA; Dihydroxyacetone phosphate; Cytidine monophosphate; NADPH; NADP; hexadec-2-enoyl-CoA; palmitoyl-CoA; hydron; water; phosphate; PA(16:0/16:1(9Z)); CL(12:0/14:1(9Z)/15:1(9Z)/29:0); 1-MLCL(0:0/16:0/16:0/16:0); 2-MLCL(16:0/16:0/16:0/0:0); CDP-DG(12:0/14:1(9Z)); CDP-DG(15:1(9Z)/29:0); PA(12:0/14:1(9Z)); PGP(16:0/16:0); PG(16:0/16:0); Glycerone phosphate

Pathway: Cardiolipin Biosynthesis CL(12:0/14:1(9Z)/15:1(9Z)/29:0) (PW006638)